One subsystem of Path2Models BMID000000142084, a genome-scale metabolic model of Burkholderia sp. KJ006: 7 reactions and 5 genes.
The model assigns no subsystems; reactions are grouped by the KEGG pathway of their KEGG reaction, so a group may be only a fragment of its pathway. Arrows are two-way because the pipeline did not curate directions.

reaction | equation | compartment | EC | gene rule | PMID
R02601 | H2O + 2-Hydroxy-2,4-pentadienoate <-> 4-hydroxy-2-oxopentanoate | intracellular | 4.2.1.-, 4.2.1.80 | MYA_5004 | -
4-hydroxy-2-oxopentanoate pyruvate-lyase (acetaldehyde-forming) | pyruvate + acetaldehyde <-> 4-hydroxy-2-oxopentanoate | intracellular | 4.1.3.39 | MYA_5002 | -
acetaldehyde:NAD+ oxidoreductase (CoA-acetylating) | H(+) + NADH(2-) + acetyl-CoA(4-) <-> CoA + acetaldehyde + NAD(+) | intracellular | 1.2.1.10 | MYA_5003 | -
biphenyl,NADH2:oxygen oxidoreductase (2,3-hydroxylating) | H(+) + NADH(2-) + biphenyl + dioxygen <-> (1S,2R)-3-phenylcyclohexa-3,5-diene-1,2-diol + NAD(+) | intracellular | 1.14.12.18 | MYA_3863 or MYA_3864 | -
biphenyl,NADH:oxygen oxidoreductase (2,3-hydroxylating) | H(+) + biphenyl + dioxygen + NADPH <-> (1S,2R)-3-phenylcyclohexa-3,5-diene-1,2-diol + NADP(+) | intracellular | 1.14.12.18 | MYA_3863 or MYA_3864 | -
R05262 | H(+) + dioxygen + NADPH + 4-chlorobiphenyl <-> NADP(+) + (1S,2R)-3-(4-chlorophenyl)cyclohexa-3,5-diene-1,2-diol | intracellular | 1.14.12.18 | MYA_3863 or MYA_3864 | -
biphenyl,NADH:oxygen oxidoreductase (2,3-hydroxylating) | H(+) + NADH(2-) + dioxygen + 4-chlorobiphenyl <-> (1S,2R)-3-(4-chlorophenyl)cyclohexa-3,5-diene-1,2-diol + NAD(+) | intracellular | 1.14.12.18 | MYA_3863 or MYA_3864 | -

Subsystem: Dioxin degradation